Peptide metabolism in Bacillus cereus BDRD Cer4
Subsystem of AGORA2 Bacillus cereus BDRD Cer4, a genome-scale metabolic model of Bacillus cereus BDRD Cer4, version 2.01. It holds 19 reactions and 10 genes.

- alpha-Amino acid + H2O + NAD+ ⇌ 2-Oxocarboxylate + NADH + Ammonium in the cytosol. alpha-amino acid:NAD+ oxidoreductase (deaminating), encoded by WP_000171355.1 or BCERE0015_RS19930.
- L-alanyl-L-aspartate + H2O ⇌ L-alanine + L-aspartate in the cytosol. Hydrolysis of L-alanyl-L-aspartate (EC 3.4.11.23), encoded by (BCERE0015_RS00450 or WP_000022488.1 or BCERE0015_RS26045 or BCERE0015_RS07595) or BCERE0015_RS23905 or (BCERE0015_RS19750 or BCERE0015_RS18190) or BCERE0015_RS12115.
- L-alanyl-L-glutamine + H2O ⇌ L-alanine + L-glutamine in the cytosol. Hydrolysis of L-alanyl-L-glutamine (EC 3.4.11.23), encoded by (BCERE0015_RS26045 or BCERE0015_RS07595 or WP_000022488.1 or BCERE0015_RS00450) or BCERE0015_RS23905 or (BCERE0015_RS18190 or BCERE0015_RS19750) or BCERE0015_RS12115.
- L-alanyl-L-glutamate + H2O ⇌ L-alanine + L-glutamate in the cytosol. Hydrolysis of L-alanyl-L-glutamate (EC 3.4.11.23), encoded by (BCERE0015_RS07595 or BCERE0015_RS26045 or WP_000022488.1 or BCERE0015_RS00450) or BCERE0015_RS23905 or (BCERE0015_RS19750 or BCERE0015_RS18190) or BCERE0015_RS12115.
- L-alanylglycine + H2O ⇌ L-alanine + Glycine in the cytosol. Hydrolysis of L-alanylglycine (EC 3.4.11.23), encoded by (WP_000022488.1 or BCERE0015_RS07595 or BCERE0015_RS26045 or BCERE0015_RS00450) or BCERE0015_RS23905 or (BCERE0015_RS18190 or BCERE0015_RS19750) or BCERE0015_RS12115.
- L-alanyl-L-histidine + H2O ⇌ L-alanine + L-histidine in the cytosol. Hydrolysis of L-alanyl-L-histidine (EC 3.4.11.23), encoded by (BCERE0015_RS00450 or BCERE0015_RS26045 or BCERE0015_RS07595 or WP_000022488.1) or BCERE0015_RS23905 or (BCERE0015_RS18190 or BCERE0015_RS19750) or BCERE0015_RS12115.
- L-alanyl-L-leucine + H2O ⇌ L-alanine + L-leucine in the cytosol. Hydrolysis of L-alanyl-L-leucine (EC 3.4.11.23), encoded by (BCERE0015_RS00450 or BCERE0015_RS26045 or BCERE0015_RS07595 or WP_000022488.1) or BCERE0015_RS23905 or (BCERE0015_RS19750 or BCERE0015_RS18190) or BCERE0015_RS12115.
- L-alanyl-L-threonine + H2O ⇌ L-alanine + L-threonine in the cytosol. Hydrolysis of L-alanyl-L-threonine (EC 3.4.11.23), encoded by (WP_000022488.1 or BCERE0015_RS26045 or BCERE0015_RS07595 or BCERE0015_RS00450) or BCERE0015_RS23905 or (BCERE0015_RS19750 or BCERE0015_RS18190) or BCERE0015_RS12115.
- H2O + L-methionyl-L-alanine ⇌ L-alanine + L-methionine in the cytosol. Hydrolysis of L-methionyl-L-alanine (EC 3.4.11.23), encoded by (BCERE0015_RS00450 or WP_000022488.1 or BCERE0015_RS26045 or BCERE0015_RS07595) or BCERE0015_RS23905 or (BCERE0015_RS18190 or BCERE0015_RS19750) or BCERE0015_RS12115.
- Glycyl-L-methionine + H2O ⇌ Glycine + L-methionine in the cytosol. Hydrolysis of Glycyl-L-methionine (EC 3.4.11.23), encoded by (WP_000022488.1 or BCERE0015_RS07595 or BCERE0015_RS26045 or BCERE0015_RS00450) or BCERE0015_RS23905 or (BCERE0015_RS19750 or BCERE0015_RS18190) or BCERE0015_RS12115.
- Glycyl-L-asparagine + H2O ⇌ L-asparagine + Glycine in the cytosol. Hydrolysis of Glycyl-L-asparagine (EC 3.4.11.23), encoded by (BCERE0015_RS00450 or BCERE0015_RS26045 or BCERE0015_RS07595 or WP_000022488.1) or BCERE0015_RS23905 or (BCERE0015_RS19750 or BCERE0015_RS18190) or BCERE0015_RS12115.
- Glycyl-L-aspartate + H2O ⇌ L-aspartate + Glycine in the cytosol. Hydrolysis of Glycyl-L-aspartate (EC 3.4.11.23), encoded by (WP_000022488.1 or BCERE0015_RS07595 or BCERE0015_RS26045 or BCERE0015_RS00450) or BCERE0015_RS23905 or (BCERE0015_RS19750 or BCERE0015_RS18190) or BCERE0015_RS12115.
- Glycyl-L-glutamine + H2O ⇌ L-glutamine + Glycine in the cytosol. Hydrolysis of Glycyl-L-glutamine (EC 3.4.11.23), encoded by (BCERE0015_RS00450 or WP_000022488.1 or BCERE0015_RS07595 or BCERE0015_RS26045) or BCERE0015_RS23905 or (BCERE0015_RS19750 or BCERE0015_RS18190) or BCERE0015_RS12115.
- Glycyl-L-glutamate + H2O ⇌ L-glutamate + Glycine in the cytosol. Hydrolysis of Glycyl-L-glutamate (EC 3.4.11.23), encoded by (BCERE0015_RS00450 or BCERE0015_RS07595 or BCERE0015_RS26045 or WP_000022488.1) or BCERE0015_RS23905 or (BCERE0015_RS18190 or BCERE0015_RS19750) or BCERE0015_RS12115.
- Glycylleucine + H2O ⇌ Glycine + L-leucine in the cytosol. Hydrolysis of Glycylleucine (EC 3.4.11.2), encoded by (BCERE0015_RS00450 or WP_000022488.1 or BCERE0015_RS26045 or BCERE0015_RS07595) or BCERE0015_RS23905 or (BCERE0015_RS19750 or BCERE0015_RS18190) or BCERE0015_RS12115.
- Glycylphenylalanine + H2O ⇌ Glycine + L-phenylalanine in the cytosol. Hydrolysis of Glycylphenylalanine (EC 3.4.11.2), encoded by (WP_000022488.1 or BCERE0015_RS26045 or BCERE0015_RS07595 or BCERE0015_RS00450) or BCERE0015_RS23905 or (BCERE0015_RS18190 or BCERE0015_RS19750) or BCERE0015_RS12115.
- Glycylproline + H2O ⇌ Glycine + L-proline in the cytosol. Hydrolysis of Prolylglycine (EC 3.4.13.18), encoded by (BCERE0015_RS00450 or WP_000022488.1 or BCERE0015_RS26045 or BCERE0015_RS07595) or BCERE0015_RS23905 or (BCERE0015_RS19750 or BCERE0015_RS18190) or BCERE0015_RS12115.
- Glycyl-L-tyrosine + H2O ⇌ Glycine + L-tyrosine in the cytosol. Hydrolysis of Glycyl-L-tyrosine (EC 3.4.11.23), encoded by (BCERE0015_RS00450 or BCERE0015_RS26045 or BCERE0015_RS07595 or WP_000022488.1) or BCERE0015_RS23905 or (BCERE0015_RS19750 or BCERE0015_RS18190) or BCERE0015_RS12115.
- Gly-Cys + H2O → L-cysteine + Glycine in the cytosol. Gly-Cys aminopeptidase, encoded by (BCERE0015_RS00450 or BCERE0015_RS26045 or BCERE0015_RS07595 or WP_000022488.1) or BCERE0015_RS23905 or (BCERE0015_RS19750 or BCERE0015_RS18190) or BCERE0015_RS12115.

Genes: WP_000171355.1, BCERE0015_RS19930, BCERE0015_RS00450, WP_000022488.1, BCERE0015_RS26045, BCERE0015_RS07595, BCERE0015_RS23905, BCERE0015_RS19750, BCERE0015_RS18190, BCERE0015_RS12115